Purine metabolism in an organism or community that the file does not name
Subsystem of Lactobacillus_SEED_model (SizheQiu/LbPtEPS), a genome-scale metabolic model of an organism or community that the file does not name. It holds 49 reactions and 42 genes.
The model file names no subsystems; reactions are grouped by the subsystem or pathway that their identifiers have in BiGG, VMH, KEGG or MetaCyc, so a group may be only a fragment of its pathway.

1. ATP phosphohydrolase (protein-secreting), EC 3.6.1.15, 3.6.1.3, 3.6.1.5
   H2O + ATP -> ADP + Phosphate + H+  (cytosol_0)
   Genes: 1_359 or 1_710

2. Adenosine 3',5'-phosphate 5'-nucleotidohydrolase, EC 3.1.4.17, 3.1.4.53
   H2O + cAMP <-> AMP + H+  (cytosol_0)
   Genes: 1_2725

3. ATP:adenylylsulfate 3'-phosphotransferase, EC 2.7.1.25
   ATP + APS <-> ADP + 3-phosphoadenylylsulfate + H+  (cytosol_0)
   Genes: 1_1208

4. guanosine 3 5 bisdiphosphate 3 diphosphohydrolase, EC 3.1.7.2
   H2O + Guanosine 3',5'-bis(diphosphate) -> PPi + GDP  (cytosol_0)
   Genes: 1_1702

5. ATP:AMP phosphotransferase, EC 2.7.4.3
   ATP + AMP + H+ <-> 2 ADP  (cytosol_0)
   Genes: 1_840

6. 1-(5-Phospho-D-ribosyl)-5-amino-4-imidazolecarboxylate carboxy-lyase, EC 4.1.1.21
   H+ + 5'-Phosphoribosyl-4-carboxy-5-aminoimidazole -> CO2 + AIR  (cytosol_0)
   Genes: (unknown gene and 1_907) or 1_907

7. 2 Formamido N1 5 phosphoribosylacetamidine cyclo ligase ADP forming, EC 6.3.3.1
   ATP + 5'-Phosphoribosylformylglycinamidine <-> ADP + Phosphate + H+ + AIR  (cytosol_0)
   Genes: 1_2281 or 1_2281

8. 2 Deoxyguanosine 5 triphosphate oxydized thioredoxin 2 oxidoreductase, EC 1.17.4.2
   GTP + trdrd -> H2O + dGTP + trdox  (cytosol_0)
   Genes: 1_2469

9. ATP dGDP phosphotransferase, EC 2.7.4.6
   ATP + dGDP <-> ADP + dGTP  (cytosol_0)
   Genes: 1_203

10. ATP:deoxyguanosine 5'-phosphotransferase, EC 2.7.1.113
   ATP + Deoxyguanosine <-> ADP + H+ + dGMP  (cytosol_0)
   Genes: ((1_1071 or 1_808) and (1_1071 or 1_808)) or (1_808 or 1_1071)

11. ATP:(d)GMP phosphotransferase, EC 2.7.4.12, 2.7.4.8
   ATP + H+ + dGMP <-> ADP + dGDP  (cytosol_0)
   Genes: 1_1380 or 1_1380

12. Adenosine ribohydrolase, EC 3.2.2.1, 3.2.2.7, 3.2.2.8
   H2O + Adenosine <-> D-Ribose + Adenine  (cytosol_0)
   Genes: 1_2181

13. Xanthosine ribohydrolase, EC 3.2.2.1, 3.2.2.8
   H2O + Xanthosine <-> D-Ribose + XAN  (cytosol_0)
   Genes: 1_2181

14. Inosine ribohydrolase, EC 3.2.2.1, 3.2.2.2, 3.2.2.8
   H2O + Inosine <-> D-Ribose + HYXN  (cytosol_0)
   Genes: 1_2181

15. Guanosine ribohydrolase, EC 3.2.2.1, 3.2.2.8
   H2O + Guanosine <-> D-Ribose + Guanine  (cytosol_0)
   Genes: 1_2181

16. GMP diphosphate 5 phospho alpha D ribosyltransferase, EC 2.4.2.22, 2.4.2.7, 2.4.2.8
   PRPP + Guanine -> PPi + H+ + GMP  (cytosol_0)
   Genes: 1_447

17. inosine 5 phosphate NADP plus oxidoreductase aminating, EC 1.6.6.8, 1.7.1.7
   NADPH + 2 H+ + GMP -> NADP + NH3 + IMP  (cytosol_0)
   Genes: 1_2798

18. IMP:L-aspartate ligase (GDP-forming), EC 6.3.4.4
   GTP + L-Aspartate + IMP -> Phosphate + GDP + 2 H+ + Adenylosuccinate  (cytosol_0)
   Genes: 1_2797

19. N6 1 2 dicarboxyethylAMP AMP lyase fumarate forming, EC 4.3.2.2
   Adenylosuccinate <-> AMP + Fumarate  (cytosol_0)
   Genes: 1_2796 or 1_2796

20. 1 5 Phosphoribosyl 5 amino 4 N succinocarboxamide imidazole AMP lyase, EC 4.3.2.2
   SAICAR <-> H+ + Fumarate + AICAR  (cytosol_0)
   Genes: 1_2796 or 1_2796

21. 10 Formyltetrahydrofolate 5 phosphoribosyl 5 amino 4 imidazolecarboxamide formyltransferase, EC 2.1.2.3
   10-Formyltetrahydrofolate + AICAR <-> Tetrahydrofolate + FAICAR  (cytosol_0)
   Genes: 1_2279 and 1_2279

22. 10 Formyltetrahydrofolate 5 phosphoribosylglycinamide formyltransferase, EC 2.1.2.2
   10-Formyltetrahydrofolate + GAR <-> H+ + Tetrahydrofolate + N-Formyl-GAR  (cytosol_0)
   Genes: 1_2280 or 1_2280

23. 5 Phosphoribosylformylglycinamide L glutamine amido ligase ADP forming, EC 6.3.5.3
   H2O + ATP + L-Glutamine + N-Formyl-GAR -> ADP + Phosphate + L-Glutamate + H+ + 5'-Phosphoribosylformylglycinamidine  (cytosol_0)
   Genes: 1_2284 and 1_2283 and 1_2285

24. IMP 1,2-hydrolase (decyclizing), EC 2.1.2.3, 3.5.4.10
   H2O + IMP <-> FAICAR  (cytosol_0)
   Genes: 1_2279 and 1_2279

25. IMP:NAD+ oxidoreductase, EC 1.1.1.205
   H2O + NAD + IMP <-> NADH + H+ + XMP  (cytosol_0)
   Genes: 1_2677

26. Guanosine 3',5'-cyclic phosphate 5'-nucleotidohydrolase, EC 3.1.4.17, 3.1.4.35
   H2O + cGMP <-> H+ + GMP  (cytosol_0)
   Genes: 1_2725

27. ATP GMP phosphotransferase, EC 2.7.4.8
   ATP + H+ + GMP <-> ADP + GDP  (cytosol_0)
   Genes: 1_1380 or 1_1380

28. IMP diphosphate phospho D ribosyltransferase, EC 2.4.2.8
   PRPP + HYXN -> PPi + H+ + IMP  (cytosol_0)
   Genes: 1_447

29. XMP:pyrophosphate phosphoribosyltransferase, EC 2.4.2.22, 2.4.2.8
   PRPP + XAN -> PPi + H+ + XMP  (cytosol_0)
   Genes: 1_447 or 1_905

30. Adenine aminohydrolase, EC 3.5.4.2
   H2O + H+ + Adenine -> NH3 + HYXN  (cytosol_0)
   Genes: 1_2847

31. AMP diphosphate phospho D ribosyltransferase, EC 2.4.2.7, 2.4.2.8
   PRPP + Adenine -> PPi + AMP + H+  (cytosol_0)
   Genes: 1_1772 or 1_1039

32. 5 phosphoribosylamine diphosphate phospho alpha D ribosyltransferase glutamate amidating, EC 2.4.2.14
   H2O + L-Glutamine + PRPP -> PPi + L-Glutamate + H+ + 5-Phosphoribosylamine  (cytosol_0)
   Genes: 1_2282 or 1_1416

33. 5-Phospho-D-ribosylamine:glycine ligase (ADP-forming), EC 6.3.4.13
   ATP + Glycine + 5-Phosphoribosylamine -> ADP + Phosphate + H+ + GAR  (cytosol_0)
   Genes: 1_2278

34. ATP GDP phosphotransferase, EC 2.7.4.6
   ATP + GDP <-> ADP + GTP  (cytosol_0)
   Genes: 1_203

35. 1 5 Phosphoribosyl 5 amino 4 carboxyimidazole L aspartate ligase ADP forming, EC 6.3.2.6
   ATP + L-Aspartate + 5'-Phosphoribosyl-4-carboxy-5-aminoimidazole -> ADP + Phosphate + H+ + SAICAR  (cytosol_0)
   Genes: 1_2286 or 1_2281

36. ATP IDP phosphotransferase, EC 2.7.4.6
   ATP + IDP <-> ADP + ITP  (cytosol_0)
   Genes: 1_203

37. ADPribose ribophosphohydrolase, EC 3.6.1.-, 3.6.1.13, 3.6.1.21
   H2O + ADPribose -> AMP + 2 H+ + ribose-5-phosphate  (cytosol_0)
   Genes: 1_2318 or 1_1853

38. ATP:deoxyadenosine 5'-phosphotransferase, EC 2.7.1.76
   ATP + Deoxyadenosine <-> ADP + H+ + dAMP  (cytosol_0)
   Genes: (1_1071 or 1_808) and (1_808 or 1_1071)

39. ATP dAMP phosphotransferase, EC 2.7.4.11, 2.7.4.3
   ATP + H+ + dAMP <-> ADP + dADP  (cytosol_0)
   Genes: 1_840

40. ATP dADP phosphotransferase, EC 2.7.4.6
   ATP + dADP <-> ADP + dATP  (cytosol_0)
   Genes: 1_203

41. 2 Deoxyadenosine 5 diphosphate oxidized thioredoxin 2 oxidoreductase, EC 1.17.4.1
   ADP + trdrd -> H2O + dADP + trdox  (cytosol_0)
   Genes: 1_520 and 1_521 and 1_2244

42. ATP GTP 3 diphosphotransferase, EC 2.7.6.5
   ATP + GTP <-> AMP + 2 H+ + Guanosine 5'-triphosphate,3'-diphosphate  (cytosol_0)
   Genes: 1_1702 or (1_1889 or 1_246)

43. 2',3'-Cyclic AMP 3'-nucleotidohydrolase, EC 3.1.4.16
   H2O + 2',3'-Cyclic AMP -> H+ + 3'-AMP  (cytosol_0)
   Genes: 1_2886

44. 2',3'-Cyclic GMP 3'-nucleotidohydrolase, EC 3.1.4.16
   H2O + 2',3'-Cyclic GMP -> H+ + Gp  (cytosol_0)
   Genes: 1_2886

45. ATP:adenosine 5'-phosphotransferase, EC 2.7.1.20, 2.7.1.74
   ATP + Adenosine <-> ADP + AMP + H+  (cytosol_0)
   Genes: 1_1292

46. 2 Deoxyguanosine 5 diphosphate oxidized thioredoxin 2 oxidoreductase, EC 1.17.4.1
   GDP + trdrd -> H2O + dGDP + trdox  (cytosol_0)
   Genes: 1_2244 and 1_520 and 1_521

47. 5-Hydroxyisourate amidohydrolase, EC 3.5.2.17
   H2O + 5-Hydroxyisourate -> H+ + 5-Hydroxy-2-oxo-4-ureido-2,5-dihydro-1H-imidazole-5-carboxylate  (cytosol_0)
   Genes: 1_2267

48. rxn04457
   5-Hydroxy-2-oxo-4-ureido-2,5-dihydro-1H-imidazole-5-carboxylate -> CO2 + (R)-Allantoin  (cytosol_0)
   Genes: unknown gene

49. 2 Deoxyadenosine 5 triphosphate oxydized thioredoxin 2 oxidoreductase, EC 1.17.4.2
   ATP + trdrd -> H2O + dATP + trdox  (cytosol_0)
   Genes: 1_2469